One subsystem of 1780378.0 (lanl/friendlyNets), a genome-scale metabolic model of Clostridiales bacterium CHKCI001: 4 reactions and 2 genes.
The model file names no subsystems; reactions are grouped by the subsystem or pathway that their identifiers have in BiGG, VMH, KEGG or MetaCyc, so a group may be only a fragment of its pathway.

1. Undecaprenyl-diphospho-N-acetylmuramoyl-(N-acetylglucosamine)-L-alanyl-gamma-D-glutamyl-L-lysyl-D-alanyl-D-alanine:ammonia ligase (ADP-forming), EC 6.3.5.-
   Undecaprenyl-diphospho-N-acetylmuramoyl-(N-acetylglucosamine)-L-alanyl-gamma-D-glutamyl-L-lysyl-D-alanyl-D-alanine + ATP + NH3 → Undecaprenyl-diphospho-N-acetylmuramoyl-(N-acetylglucosamine)-L-alanyl-D-isoglutaminyl-L-lysyl-D-alanyl-D-alanine + ADP + Phosphate + H+  (cytosol)
   Genes: MCX7951268.1

2. Undecaprenyl-diphosphate phosphohydrolase, EC 3.6.1.27
   Bactoprenyl diphosphate + H2O → Phosphate + 2 H+ + Undecaprenylphosphate  (cytosol)
   Genes: MCX7950944.1

3. UDP-N-acetylmuramoyl-L-alanyl-gamma-D-glutamyl-meso-2,6-diaminopimeloyl-D-alanyl-D-alanine:undecaprenyl-phosphate phospho-N-acetylmuramoyl-pentapeptide-transferase, EC 2.7.8.13
   UDP-N-acetylmuramoyl-L-alanyl-D-glutamyl-6-carboxy-L-lysyl-D-alanyl- D-alanine + Undecaprenylphosphate → UMP + Undecaprenyl-diphospho-N-acetylmuramoyl-L-alanyl-D-glutamyl-meso-2-6-diaminopimeloyl-D-alanyl-D-alanine  (cytosol)

4. UDP-N-acetyl-D-glucosamine:undecaprenyl-diphospho-N-acetylmuramoyl-L-alanyl-gamma-D-glutamyl-meso-2,6-diaminopimeloyl-D-alanyl-D-alanine 4-beta-N-acetylglucosaminlytransferase, EC 2.4.1.227
   Undecaprenyl-diphospho-N-acetylmuramoyl-L-alanyl-D-glutamyl-meso-2-6-diaminopimeloyl-D-alanyl-D-alanine + UDP-N-acetylglucosamine → UDP + Undecaprenyl-diphospho-N-acetylmuramoyl--N-acetylglucosamine-L-ala-D-glu-meso-2-6-diaminopimeloyl-D-ala-D-ala  (cytosol)

Genes: MCX7951268.1, MCX7950944.1

Subsystem: Peptidoglycan biosynthesis